One subsystem of blankName (JBiaggi/GECKO), a genome-scale metabolic model of Yarrowia lipolytica CLIB122: 8 reactions.

reaction | equation | compartment | EC | gene rule | PMID
phosphatidate transport, ER membrane-mitochondrial membrane | phosphatidate [endoplasmic reticulum membrane] -> phosphatidate [mitochondrial membrane] | several | - | - | -
phosphatidate transport, ER membrane-mitochondrial membrane (reversible) | phosphatidate [mitochondrial membrane] -> phosphatidate [endoplasmic reticulum membrane] | several | - | - | -
phosphatidyl-L-serine transport, ER membrane-mitochondrial membrane | phosphatidyl-L-serine [endoplasmic reticulum membrane] -> phosphatidyl-L-serine [mitochondrial membrane] | several | - | - | -
phosphatidyl-L-serine transport, ER membrane-mitochondrial membrane (reversible) | phosphatidyl-L-serine [mitochondrial membrane] -> phosphatidyl-L-serine [endoplasmic reticulum membrane] | several | - | - | -
phosphatidylethanolamine transport, mitochondrial membrane-ER membrane | phosphatidylethanolamine [mitochondrial membrane] -> phosphatidylethanolamine [endoplasmic reticulum membrane] | several | - | - | -
phosphatidylethanolamine transport, mitochondrial membrane-ER membrane (reversible) | phosphatidylethanolamine [endoplasmic reticulum membrane] -> phosphatidylethanolamine [mitochondrial membrane] | several | - | - | -
phosphatidylcholine transport, ER membrane-mitochondrial membrane | phosphatidylcholine [endoplasmic reticulum membrane] -> phosphatidylcholine [mitochondrial membrane] | several | - | - | -
phosphatidylcholine transport, ER membrane-mitochondrial membrane (reversible) | phosphatidylcholine [mitochondrial membrane] -> phosphatidylcholine [endoplasmic reticulum membrane] | several | - | - | -

Subsystem: Transport, ER membrane to mitochondrial membrane